One subsystem of Lactobacillus plantarum strain A6 (Tjmoutinho/Lactobacillus), a genome-scale metabolic model of Lactiplantibacillus plantarum: 3 reactions and 5 genes.
The model file names no subsystems; reactions are grouped by the subsystem or pathway that their identifiers have in BiGG, VMH, KEGG or MetaCyc, so a group may be only a fragment of its pathway.

1. ATP:D-fructose-6-phosphate 1-phosphotransferase, EC 2.7.1.11
   ATP + D-fructose-6-phosphate <=> ADP + H+ + D-fructose-1,6-bisphosphate  (cytosol)
   Genes: 1590_._547_._peg_._554 or (1590_._547_._peg_._16 or 1590_._547_._peg_._931)

2. D-Fructose-1,6-bisphosphate 1-phosphohydrolase, EC 3.1.3.11
   H2O + D-fructose-1,6-bisphosphate => Phosphate + D-fructose-6-phosphate  (cytosol)
   Genes: 1590_._547_._peg_._2324

3. D-fructose-1,6-bisphosphate D-glyceraldehyde-3-phosphate-lyase (glycerone-phosphate-forming), EC 4.1.2.13
   D-fructose-1,6-bisphosphate <=> Glycerone-phosphate + Glyceraldehyde3-phosphate  (cytosol)
   Genes: 1590_._547_._peg_._3121

Subsystem: Methane metabolism